# Integrated stress response (ISR) signaling pathway - Haemophilus influenzae KR494 (serotype f)
KEGG pathway hik04156
Organism: Haemophilus influenzae KR494 (serotype f) (Prokaryotes > Bacteria > other Gammaproteobacteria > Haemophilus)
The steps and any description are KEGG's general ones. This genome's genes are matched to them by orthology.
Class: Cellular Processes > Cell growth and death

Genes:
dnaK (HifGL_000942): molecular chaperone DnaK [K04043]
groL (HifGL_000305): chaperonin GroL [K04077; EC 5.6.1.7]
htpG (HifGL_001445): molecular chaperone HtpG [K04079]
trnM2 (HifGL_t20): tRNA Met [K14230]
trnM3 (HifGL_t35): tRNA Met [K14230]
trnM4 (HifGL_t46): tRNA Met [K14230]
trnM (HifGL_t5): tRNA Met [K14230]
